Cholesterol metabolism in Lactobacillus acidipiscis DSM 15836
Subsystem of AGORA2 Lactobacillus acidipiscis DSM 15836, a genome-scale metabolic model of Lactobacillus acidipiscis DSM 15836, version 2.01. It holds 4 reactions and 3 genes.
Reactions are grouped by the subsystem they have in other AGORA2 strains.

- Dimethylallyl diphosphate + Isopentenyl diphosphate => Geranyl diphosphate + Diphosphate in the cytoplasm. Dimethylallyltranstransferase (EC 2.5.1.1), encoded by unknown gene and FC65_RS00700 and unknown genes.
- Geranyl diphosphate + Isopentenyl diphosphate => Farnesyl diphosphate + Diphosphate in the cytoplasm. Geranyltranstransferase (EC 2.5.1.10), encoded by unknown gene and FC65_RS00700 and unknown genes.
- Farnesyl diphosphate + Isopentenyl diphosphate => 2-trans,6-trans,10-trans-geranylgeranyl diphosphate(3-) + Diphosphate in the cytoplasm. Farnesyltranstransferase (EC 2.5.1.29), encoded by FC65_RS03600.
- Farnesyl diphosphate + Isopentenyl diphosphate => Diphosphate + trans,trans,cis-Geranylgeranyl diphosphate in the cytoplasm. Farnesyltranstransferase (Trans, Trans, Cis-Geranylgeranyl Diphosphate-Generating) (EC 2.5.1.-), encoded by FC65_RS00085.